ML_bin_13_pep (JianfengLiu1/Biohydrogen_GEMs_iMeta): Carbohydrate Metabolism
Organism: an organism or community that the file does not name
3 reactions and 3 genes.
The model file names no subsystems; reactions are grouped by the subsystem or pathway that their identifiers have in BiGG, VMH, KEGG or MetaCyc, so a group may be only a fragment of its pathway.

- D-Fructose 6-phosphate => Arabino-3-hexulose-6-P in the cytosol. Arabino-3-hexulose-6-P Isomerase, encoded by ML_bin_13_GM001689.
- Arabino-3-hexulose-6-P => Formaldehyde + D-Ribulose 5-phosphate in the cytosol. Ribulose-5-P Synthetase, encoded by ML_bin_13_GM000070.
- ATP + D-Gluconate => 6-Phospho-D-gluconate + ADP + H+ in the cytosol. Gluconokinase, encoded by ML_bin_13_GM000321.

Genes: ML_bin_13_GM001689, ML_bin_13_GM000321, ML_bin_13_GM000070